Aromatic Compound degradation in an organism or community that the file does not name
Subsystem of SRR9274719.asm1 (Gibbons-Lab/2021_microbiome_course_data), a genome-scale metabolic model of an organism or community that the file does not name. It holds 4 reactions and 2 genes.
The model file names no subsystems; reactions are grouped by the subsystem or pathway that their identifiers have in BiGG, VMH, KEGG or MetaCyc, so a group may be only a fragment of its pathway.

- (Hydroxymethylphenyl)succinyl-CoA + NAD+ <=> H+ + NADH + O-Succinylbenzoyl-CoA in the cytosol. 2-[hydroxy(phenyl)methyl]-succinyl-CoA dehydrogenase, encoded by k141_41_161 and k141_62_9.
- CoA + 4 H+ + O-Succinylbenzoyl-CoA <=> Benzoyl-CoA + Succinyl-CoA in the cytosol. Benzoylsuccinyl-CoA thiolase, no gene assigned.
- Benzoate + 4 H+ + Succinyl-CoA <=> Benzoyl-CoA + Succinate in the cytosol. Succinyl:benzoate CoA transferase, no gene assigned.
- Benzaldehyde + H2O + NAD+ <=> Benzoate + 2 H+ + NADH in the cytosol. Benzaldehyde dehydrogenase (EC 1.2.1.28, 1.2.1.29), no gene assigned.